ATP-driven transport in an organism or community that the file does not name
Subsystem of SRR9220406.asm1 (Gibbons-Lab/2021_microbiome_course_data), a genome-scale metabolic model of an organism or community that the file does not name. It holds 13 reactions and 17 genes.
The model file names no subsystems; reactions are grouped by the subsystem or pathway that their identifiers have in BiGG, VMH, KEGG or MetaCyc, so a group may be only a fragment of its pathway.

- L-Arginine [extracellular space] + ATP [cytosol] + H2O [cytosol] -> ADP [cytosol] + L-Arginine [cytosol] + H+ [cytosol] + Phosphate [cytosol]. L-arginine transport via ABC system (EC 3.6.3.21), encoded by k141_139_300 or k141_139_301 or k141_152_5 or k141_157_118 or (k141_152_5 and k141_152_6) or (k141_139_301 and k141_152_5 and k141_152_7).
- L-Asparagine [extracellular space] + ATP [cytosol] + H2O [cytosol] -> ADP [cytosol] + L-Asparagine [cytosol] + H+ [cytosol] + Phosphate [cytosol]. L-asparagine transport via ABC system, encoded by k141_139_300 or k141_139_301 or k141_152_5 or k141_157_118.
- ATP [cytosol] + Glycine [extracellular space] + H2O [cytosol] -> ADP [cytosol] + Glycine [cytosol] + H+ [cytosol] + Phosphate [cytosol]. Glycine transport via ABC system, encoded by k141_139_300 or k141_139_301 or k141_152_5 or k141_157_118.
- ATP [cytosol] + H2O [cytosol] + L-Lysine [extracellular space] -> ADP [cytosol] + H+ [cytosol] + L-Lysine [cytosol] + Phosphate [cytosol]. L-lysine transport via ABC system (EC 3.6.3.21), encoded by k141_139_300 or k141_139_301 or k141_152_5 or k141_157_118.
- ATP [cytosol] + H2O [cytosol] + Sodium [extracellular space] -> ADP [cytosol] + H+ [cytosol] + Sodium [cytosol] + Phosphate [cytosol]. NAabc, encoded by k141_174_12.
- ATP [cytosol] + H2O [cytosol] + Nitrate [extracellular space] -> ADP [cytosol] + H+ [cytosol] + Nitrate [cytosol] + Phosphate [cytosol]. NO3abc, encoded by k141_157_118 or k141_187_125.
- ATP [cytosol] + H2O [cytosol] + L-Phenylalanine [extracellular space] -> ADP [cytosol] + H+ [cytosol] + L-Phenylalanine [cytosol] + Phosphate [cytosol]. PHEabc, encoded by k141_139_300 or k141_139_301 or k141_152_5 or k141_157_118.
- ATP [cytosol] + H2O [cytosol] + Phosphonate [extracellular space] -> ADP [cytosol] + H+ [cytosol] + Phosphate [cytosol] + Phosphonate [cytosol]. PPATabc, encoded by k141_84_87 or k141_84_88.
- ATP [cytosol] + H2O [cytosol] + Raffinose [extracellular space] -> ADP [cytosol] + H+ [cytosol] + Phosphate [cytosol] + Raffinose [cytosol]. Raffinose transport via ABC system (import), encoded by k141_84_27 and k141_84_28 and k141_84_29.
- ATP [cytosol] + H2O [cytosol] + L-Serine [extracellular space] -> ADP [cytosol] + H+ [cytosol] + Phosphate [cytosol] + L-Serine [cytosol]. L-serine transport via ABC system, encoded by k141_139_300 or k141_139_301 or k141_152_5 or k141_157_118.
- ATP [cytosol] + H2O [cytosol] + L-Threonine [extracellular space] -> ADP [cytosol] + H+ [cytosol] + Phosphate [cytosol] + L-Threonine [cytosol]. L-threonine transport via ABC system, encoded by k141_139_300 or k141_139_301 or k141_152_5 or k141_157_118 or (k141_62_100 and k141_62_97 and k141_62_98 and k141_62_99).
- ATP [cytosol] + H2O [cytosol] + L-Tryptophan [extracellular space] -> ADP [cytosol] + H+ [cytosol] + Phosphate [cytosol] + L-Tryptophan [cytosol]. TRPabc, encoded by k141_139_300 or k141_139_301 or k141_152_5 or k141_157_118.
- ATP [cytosol] + H2O [cytosol] + L-Tyrosine [extracellular space] -> ADP [cytosol] + H+ [cytosol] + Phosphate [cytosol] + L-Tyrosine [cytosol]. TYRabc, encoded by k141_139_300 or k141_139_301 or k141_152_5 or k141_157_118.

Genes: k141_139_300, k141_139_301, k141_152_5, k141_157_118, k141_152_6, k141_152_7, k141_174_12, k141_187_125, k141_84_87, k141_84_88, k141_84_27, k141_84_28, k141_84_29, k141_62_100, k141_62_97, k141_62_98, k141_62_99